Cardiolipin Biosynthesis CL(8:0/a-17:0/18:2(9Z,11Z)/i-24:0) (SMP0418437)

Organism: Mus musculus
Category: Metabolite Pathway / Metabolic

Summary
Cardiolipin (CL) is an important component of the inner mitochondrial membrane where it constitutes about 20% of the total lipid composition. It is essential for the optimal function of numerous enzymes that are involved in mitochondrial energy metabolism (Wikipedia). Cardiolipin biosynthesis occurs mainly in the mitochondria, but there also exists an alternative synthesis route for CDP-diacylglycerol that takes place in the endoplasmic reticulum. This second route may supplement this pathway. All membrane-localized enzymes are coloured dark green in the image. First, dihydroxyacetone phosphate (or glycerone phosphate) from glycolysis is used by the cytosolic enzyme glycerol-3-phosphate dehydrogenase [NAD(+)] to synthesize sn-glycerol 3-phosphate. Second, the mitochondrial outer membrane enzyme glycerol-3-phosphate acyltransferase esterifies an acyl-group to the sn-1 position of sn-glycerol 3-phosphate to form 1-acyl-sn-glycerol 3-phosphate (lysophosphatidic acid or LPA). Third, the enzyme 1-acyl-sn-glycerol-3-phosphate acyltransferase converts LPA into phosphatidic acid (PA or 1,2-diacyl-sn-glycerol 3-phosphate) by esterifying an acyl-group to the sn-2 position of the glycerol backbone. PA is then transferred to the inner mitochondrial membrane to continue cardiolipin synthesis. Fourth, magnesium-dependent phosphatidate cytidylyltransferase catalyzes the conversion of PA into CDP-diacylglycerol. Fifth, CDP-diacylglycerol--glycerol-3-phosphate 3-phosphatidyltransferase synthesizes phosphatidylglycerophosphate (PGP). Sixth, phosphatidylglycerophosphatase and protein-tyrosine phosphatase dephosphorylates PGP to form phosphatidylglycerol (PG). Last, cardiolipin synthase catalyzes the synthesis of cardiolipin by transferring a phosphatidyl group from a second CDP-diacylglycerol to PG. It requires a divalent metal cation cofactor.

References
PMID 3027100, PMID 3755721, PMID 3015943, PMID 1721057, PMID 16682971, PMID 16141072